# Lipopolysaccharide biosynthesis - Sphingobacterium sp. 21
KEGG pathway shg00540
Organism: Sphingobacterium sp. 21 (Prokaryotes > Bacteria > Bacteroidota > Sphingobacterium)
Derived from the reference map by orthology, which does not show that the pathway is active here.
Class: Metabolism > Glycan biosynthesis and metabolism

KDO2-lipid A biosynthesis, Raetz pathway, LpxL-LpxM type (module M00060, partly present)
Step 1: UDP-N-acetyl-alpha-D-glucosamine => UDP-3-O-(3-hydroxytetradecanoyl)-N-acetylglucosamine. (3R)-3-Hydroxytetradecanoyl-[acyl-carrier protein] + UDP-N-acetyl-alpha-D-glucosamine <=> Acyl-carrier protein + UDP-3-O-(3-hydroxytetradecanoyl)-N-acetylglucosamine (R04567, EC 2.3.1.129). Catalysed by UDP-N-acetylglucosamine acyltransferase: Sph21_1542.
Step 2: UDP-3-O-(3-hydroxytetradecanoyl)-N-acetylglucosamine => UDP-3-O-(3-hydroxytetradecanoyl)-D-glucosamine. UDP-3-O-(3-hydroxytetradecanoyl)-N-acetylglucosamine + H2O <=> UDP-3-O-(3-hydroxytetradecanoyl)-D-glucosamine + Acetate (R04587, EC 3.5.1.108). Catalysed by UDP-3-O-[3-hydroxymyristoyl] N-acetylglucosamine deacetylase / 3-hydroxyacyl-[acyl-carrier-protein] dehydratase: Sph21_1541.
Step 3: UDP-3-O-(3-hydroxytetradecanoyl)-D-glucosamine => UDP-2,3-bis(3-hydroxytetradecanoyl)glucosamine. UDP-3-O-(3-hydroxytetradecanoyl)-D-glucosamine + (3R)-3-Hydroxytetradecanoyl-[acyl-carrier protein] <=> UDP-2,3-bis(3-hydroxytetradecanoyl)glucosamine + Acyl-carrier protein (R04550, EC 2.3.1.191). Catalysed by UDP-3-O-[3-hydroxymyristoyl] glucosamine N-acyltransferase: Sph21_1540.
Step 4: UDP-2,3-bis(3-hydroxytetradecanoyl)glucosamine => Lipid X. UDP-2,3-bis(3-hydroxytetradecanoyl)glucosamine + H2O <=> UMP + Lipid X (R04549, EC 3.6.1.54). Catalysed by UDP-2,3-diacylglucosamine hydrolase: Sph21_1451.
Step 5: UDP-2,3-bis(3-hydroxytetradecanoyl)glucosamine + Lipid X => Lipid A disaccharide. UDP-2,3-bis(3-hydroxytetradecanoyl)glucosamine + Lipid X <=> UDP + Lipid A disaccharide (R04606, EC 2.4.1.182). Catalysed by lipid-A-disaccharide synthase: Sph21_5175.
Step 6: Lipid A disaccharide => 2,3,2'3'-Tetrakis(3-hydroxytetradecanoyl)-D-glucosaminyl-1,6-beta-D-glucosamine 1,4'-bisphosphate. ATP + Lipid A disaccharide <=> ADP + 2,3,2'3'-Tetrakis(3-hydroxytetradecanoyl)-D-glucosaminyl-1,6-beta-D-glucosamine 1,4'-bisphosphate (R04657, EC 2.7.1.130). Catalysed by tetraacyldisaccharide 4'-kinase: Sph21_0350.
Step 7: 2,3,2'3'-Tetrakis(3-hydroxytetradecanoyl)-D-glucosaminyl-1,6-beta-D-glucosamine 1,4'-bisphosphate => 3-Deoxy-D-manno-octulosonyl-lipid IV(A). 2,3,2'3'-Tetrakis(3-hydroxytetradecanoyl)-D-glucosaminyl-1,6-beta-D-glucosamine 1,4'-bisphosphate + CMP-3-deoxy-D-manno-octulosonate <=> 3-Deoxy-D-manno-octulosonyl-lipid IV(A) + CMP (R04658, EC 2.4.99.12). Catalysed by 3-deoxy-D-manno-octulosonic-acid transferase: Sph21_1048.
Step 8: 3-Deoxy-D-manno-octulosonyl-lipid IV(A) => KDO2-lipid IVA. 3-Deoxy-D-manno-octulosonyl-lipid IV(A) + CMP-3-deoxy-D-manno-octulosonate <=> KDO2-lipid IVA + CMP (R05074, EC 2.4.99.13). Catalysed by 3-deoxy-D-manno-octulosonic-acid transferase: Sph21_1048.
Step 9: KDO2-lipid IVA => Lauroyl-KDO2-lipid IV(A). Reaction R05146. No gene is listed for this step.
Step 10: Lauroyl-KDO2-lipid IV(A) => KDO2-lipid A. Reaction R05075. No gene is listed for this step.

Further reactions
* 4'-Dephosphorylated 1-PEtN-KDO-lipid A => H. pylori KDO-lipid A. 4'-Dephosphorylated 1-PEtN-KDO-lipid A + H2O <=> H. pylori KDO-lipid A + (R)-3-(Tetradecanoyloxy)hexadecanoic acid (R12204, EC 3.1.1.-). Catalysed by lipid A 3-O-deacylase: Sph21_4142.
* KDO2-lipid A => 3'-O-Deacylated KDO2-lipid A. KDO2-lipid A + H2O <=> 3'-O-Deacylated KDO2-lipid A + (R)-3-(Tetradecanoyloxy)tetradecanoic acid (R12196, EC 3.1.1.-). Catalysed by lipid A 3-O-deacylase: Sph21_4142.
* 3-Deoxy-D-manno-octulosonyl-lipid IV(A) + CMP-3-deoxy-D-manno-octulosonate <=> Di[3-deoxy-D-manno-octulosonyl]-lipid IV(A) + CMP (R06285, EC 2.4.99.13). Catalysed by 3-deoxy-D-manno-octulosonic-acid transferase: Sph21_1048.

Other genes on the map
* Sph21_1257: lipid
* Sph21_3162: lipid
* Sph21_4379: lipid
